Gluconeogenesis in an organism that the file does not name
Subsystem of ecModel (Yeast-Species-GEMs, ec_yHMPu5000034710_Kluyveromyces_dobzhanskii_GEM), a genome-scale metabolic model of an organism that the file does not name. It holds 117 reactions and 44 genes.

reaction | equation | compartment | EC | gene rule | PMID
r_0062: 3-methyl-2-oxobutanoate decarboxylase | 3-methyl-2-oxobutanoate + H+ → carbon dioxide + isobutyraldehyde | cytoplasm | 4.1.1.-, 4.1.1.1, 4.1.1.43, 4.1.1.74 | A0A0A8L9G3_9SACH | -
r_0184: aldehyde dehydrogenase (isobutyl alcohol, NADP) | H+ + isobutyraldehyde + NADPH → isobutanol + NADP(+) | cytoplasm | 1.1.1.2 | A0A0A8LA43_9SACH | -
r_0173: aldehyde dehydrogenase (acetaldehyde, NADP) | acetaldehyde + H2O + NADP(+) → acetate + 2 H+ + NADPH | cytoplasm | 1.2.1.4 | A0A0A8L867_9SACH or A0A0A8L498_9SACH or A0A0A8L7U3_9SACH | -
arm_r_0112: acetyl-CoA synthetase (arm) | acetate + ATP + coenzyme A → pmet_r_0112 | cytoplasm | - | A0A0A8L845_9SACH or A0A0A8L7A8_9SACH | -
r_0112No1: acetyl-CoA synthetase (No1) | pmet_r_0112 + 4.1708e-06 prot_A0A0A8L845 → acetyl-CoA + AMP + diphosphate | cytoplasm | - | A0A0A8L845_9SACH | -
r_0112No2: acetyl-CoA synthetase (No2) | pmet_r_0112 + 4.1708e-06 prot_A0A0A8L7A8 → acetyl-CoA + AMP + diphosphate | cytoplasm | - | A0A0A8L7A8_9SACH | -
r_0177: aldehyde dehydrogenase (indole-3-acetaldehyde, NADP) | H2O + indol-3-ylacetaldehyde + NADP(+) → 2 H+ + indole-3-acetate + NADPH | cytoplasm | 1.2.1.4 | A0A0A8L867_9SACH or A0A0A8L498_9SACH or A0A0A8L7U3_9SACH | -
arm_r_0182: aldehyde dehydrogenase (isobutyl alcohol, NAD) (arm) | H+ + isobutyraldehyde + NADH → pmet_r_0182 | cytoplasm | - | A0A0A8L6F5_9SACH or A0A0A8LDF2_9SACH or A0A0A8LDF2_9SACH or A0A0A8LCQ6_9SACH or A0A0A8LDF2_9SACH | -
r_0182No1: aldehyde dehydrogenase (isobutyl alcohol, NAD) (No1) | 8.0515e-06 prot_A0A0A8L6F5 + pmet_r_0182 → isobutanol + NAD | cytoplasm | - | A0A0A8L6F5_9SACH | -
r_0182No2: aldehyde dehydrogenase (isobutyl alcohol, NAD) (No2) | 8.0515e-06 prot_A0A0A8LDF2 + pmet_r_0182 → isobutanol + NAD | cytoplasm | - | A0A0A8LDF2_9SACH | -
r_0182No3: aldehyde dehydrogenase (isobutyl alcohol, NAD) (No3) | 8.0515e-06 prot_A0A0A8LCQ6 + pmet_r_0182 → isobutanol + NAD | cytoplasm | - | A0A0A8LDF2_9SACH | -
r_0064: 3-methyl-2-oxopentanoate decarboxylase | (S)-3-methyl-2-oxopentanoate + H+ → 2-methylbutanal + carbon dioxide | cytoplasm | 4.1.1.-, 4.1.1.1, 4.1.1.43, 4.1.1.74 | A0A0A8L9G3_9SACH | -
r_0168: aldehyde dehydrogenase (2-methylbutanol, NADP) | 2-methylbutanal + H+ + NADPH → 2-methylbutanol + NADP(+) | cytoplasm | 1.1.1.-, 1.1.1.2 | A0A0A8L669_9SACH or A0A0A8L843_9SACH or A0A0A8LA43_9SACH | -
arm_r_0166: aldehyde dehydrogenase (2-methylbutanol, NAD) (arm) | 2-methylbutanal + H+ + NADH → pmet_r_0166 | cytoplasm | - | A0A0A8L6F5_9SACH or A0A0A8LDF2_9SACH or A0A0A8LDF2_9SACH or A0A0A8LCQ6_9SACH or A0A0A8LDF2_9SACH | -
r_0166No1: aldehyde dehydrogenase (2-methylbutanol, NAD) (No1) | pmet_r_0166 + 8.0515e-06 prot_A0A0A8L6F5 → 2-methylbutanol + NAD | cytoplasm | - | A0A0A8L6F5_9SACH | -
r_0166No2: aldehyde dehydrogenase (2-methylbutanol, NAD) (No2) | pmet_r_0166 + 8.0515e-06 prot_A0A0A8LDF2 → 2-methylbutanol + NAD | cytoplasm | - | A0A0A8LDF2_9SACH | -
r_0166No3: aldehyde dehydrogenase (2-methylbutanol, NAD) (No3) | pmet_r_0166 + 8.0515e-06 prot_A0A0A8LCQ6 → 2-methylbutanol + NAD | cytoplasm | - | A0A0A8LDF2_9SACH | -
r_0072: 4-methyl-2-oxopentanoate decarboxylase | 4-methyl-2-oxopentanoate + H+ → 3-methylbutanal + carbon dioxide | cytoplasm | 4.1.1.- | A0A0A8L9G3_9SACH | -
r_0181: aldehyde dehydrogenase (isoamyl alcohol, NADP) | 3-methylbutanal + H+ + NADPH → isoamylol + NADP(+) | cytoplasm | 1.1.1.2 | A0A0A8LA43_9SACH | -
arm_r_0179: aldehyde dehydrogenase (isoamyl alcohol, NAD) (arm) | 3-methylbutanal + H+ + NADH → pmet_r_0179 | cytoplasm | - | A0A0A8L6F5_9SACH or A0A0A8LDF2_9SACH or A0A0A8LDF2_9SACH or A0A0A8LCQ6_9SACH or A0A0A8LDF2_9SACH | -
r_0179No1: aldehyde dehydrogenase (isoamyl alcohol, NAD) (No1) | 8.0515e-06 prot_A0A0A8L6F5 + pmet_r_0179 → isoamylol + NAD | cytoplasm | - | A0A0A8L6F5_9SACH | -
r_0179No2: aldehyde dehydrogenase (isoamyl alcohol, NAD) (No2) | 8.0515e-06 prot_A0A0A8LDF2 + pmet_r_0179 → isoamylol + NAD | cytoplasm | - | A0A0A8LDF2_9SACH | -
r_0179No3: aldehyde dehydrogenase (isoamyl alcohol, NAD) (No3) | 8.0515e-06 prot_A0A0A8LCQ6 + pmet_r_0179 → isoamylol + NAD | cytoplasm | - | A0A0A8LDF2_9SACH | -
r_0165: mitochondrial alcohol dehydrogenase | acetaldehyde + H+ + NADH → ethanol + NAD | mitochondrion | 1.1.1.1 | A0A0A8LDF2_9SACH or A0A0A8LDF2_9SACH or A0A0A8LCQ6_9SACH or A0A0A8LDF2_9SACH | -
r_0167: aldehyde dehydrogenase (2-methylbutanol, NAD) | 2-methylbutanal + H+ + NADH → 2-methylbutanol + NAD | mitochondrion | 1.1.1.1 | A0A0A8LDF2_9SACH or A0A0A8LDF2_9SACH or A0A0A8LCQ6_9SACH or A0A0A8LDF2_9SACH | -
r_0170: aldehyde dehydrogenase (2-phenylethanol, NAD) | H+ + NADH + phenylacetaldehyde → 2-phenylethanol + NAD | mitochondrion | 1.1.1.1 | A0A0A8LDF2_9SACH or A0A0A8LDF2_9SACH or A0A0A8LCQ6_9SACH or A0A0A8LDF2_9SACH | -
r_0171: aldehyde dehydrogenase (2-phenylethanol, NADP) | H+ + NADPH + phenylacetaldehyde → 2-phenylethanol + NADP(+) | cytoplasm | 1.1.1.2 | A0A0A8LA43_9SACH | -
r_0172: aldehyde dehydrogenase (3-aminopropanal, NAD) | 3-aminopropanal + H2O + NAD → beta-alanine + 2 H+ + NADH | cytoplasm | 1.2.1.3 | A0A0A8L4D1_9SACH or A0A0A8LAI3_9SACH or A0A0A8L6H4_9SACH | -
r_0174: aldehyde dehydrogenase (acetylaldehyde, NAD) | acetaldehyde + H2O + NAD → acetate + 2 H+ + NADH | mitochondrion | 1.2.1.5 | A0A0A8L867_9SACH or A0A0A8L498_9SACH or A0A0A8L7U3_9SACH | -
arm_r_0113: acetyl-CoA synthetase (arm) | acetate + ATP + coenzyme A → pmet_r_0113 | mitochondrion | - | A0A0A8L845_9SACH or A0A0A8L7A8_9SACH | -
r_0113No1: acetyl-CoA synthetase (No1) | 4.1708e-06 prot_A0A0A8L845 [cytoplasm] + pmet_r_0113 [mitochondrion] → acetyl-CoA [mitochondrion] + AMP [mitochondrion] + diphosphate [mitochondrion] | several | - | A0A0A8L845_9SACH | -
r_0113No2: acetyl-CoA synthetase (No2) | 4.1708e-06 prot_A0A0A8L7A8 [cytoplasm] + pmet_r_0113 [mitochondrion] → acetyl-CoA [mitochondrion] + AMP [mitochondrion] + diphosphate [mitochondrion] | several | - | A0A0A8L7A8_9SACH | -
r_0175: aldehyde dehydrogenase (acetylaldehyde, NADP) | acetaldehyde + H2O + NADP(+) → acetate + 2 H+ + NADPH | mitochondrion | 1.2.1.5 | A0A0A8L867_9SACH or A0A0A8L498_9SACH or A0A0A8L7U3_9SACH | -
r_0176: aldehyde dehydrogenase (indole-3-acetaldehyde, NAD) | H2O + indol-3-ylacetaldehyde + NAD → 2 H+ + indole-3-acetate + NADH | mitochondrion | 1.2.1.5 | A0A0A8L867_9SACH or A0A0A8L498_9SACH or A0A0A8L7U3_9SACH | -
r_0178: aldehyde dehydrogenase (indole-3-acetaldehyde, NADP) | H2O + indol-3-ylacetaldehyde + NADP(+) → 2 H+ + indole-3-acetate + NADPH | mitochondrion | 1.2.1.5 | A0A0A8L867_9SACH or A0A0A8L498_9SACH or A0A0A8L7U3_9SACH | -
r_0180: aldehyde dehydrogenase (isoamyl alcohol, NAD) | 3-methylbutanal + H+ + NADH → isoamylol + NAD | mitochondrion | 1.1.1.1 | A0A0A8LDF2_9SACH or A0A0A8LDF2_9SACH or A0A0A8LCQ6_9SACH or A0A0A8LDF2_9SACH | -
r_0183: aldehyde dehydrogenase (isobutyl alcohol, NAD) | H+ + isobutyraldehyde + NADH → isobutanol + NAD | mitochondrion | 1.1.1.1 | A0A0A8LDF2_9SACH or A0A0A8LDF2_9SACH or A0A0A8LCQ6_9SACH or A0A0A8LDF2_9SACH | -
r_0185: aldehyde dehydrogenase (phenylacetaldehyde, NAD) | H2O + NAD + phenylacetaldehyde → 2 H+ + NADH + phenylacetic acid | cytoplasm | 1.2.1.3 | A0A0A8L4D1_9SACH or A0A0A8L6H4_9SACH | -
r_0187: aldehyde dehydrogenase (tryptophol, NAD) | H+ + indol-3-ylacetaldehyde + NADH → NAD + tryptophol | mitochondrion | 1.1.1.1 | A0A0A8LDF2_9SACH or A0A0A8LDF2_9SACH or A0A0A8LCQ6_9SACH or A0A0A8LDF2_9SACH | -
r_0201: Aminobutyraldehyde dehydrogenase | 4-aminobutanal + H2O + NAD → gamma-aminobutyrate + 2 H+ + NADH | mitochondrion | 1.2.1.5 | A0A0A8L867_9SACH or A0A0A8L498_9SACH or A0A0A8L7U3_9SACH | -
r_0567: indole-3-pyruvate decarboxylase | H+ + indole-3-pyruvate → carbon dioxide + indol-3-ylacetaldehyde | cytoplasm | 4.1.1.-, 4.1.1.1, 4.1.1.43, 4.1.1.74 | A0A0A8L9G3_9SACH | -
arm_r_0186: aldehyde dehydrogenase (tryptophol, NAD) (arm) | H+ + indol-3-ylacetaldehyde + NADH → pmet_r_0186 | cytoplasm | - | A0A0A8L6F5_9SACH or A0A0A8LDF2_9SACH or A0A0A8LDF2_9SACH or A0A0A8LCQ6_9SACH or A0A0A8LDF2_9SACH | -
r_0186No1: aldehyde dehydrogenase (tryptophol, NAD) (No1) | 8.0515e-06 prot_A0A0A8L6F5 + pmet_r_0186 → NAD + tryptophol | cytoplasm | - | A0A0A8L6F5_9SACH | -
r_0186No2: aldehyde dehydrogenase (tryptophol, NAD) (No2) | 8.0515e-06 prot_A0A0A8LDF2 + pmet_r_0186 → NAD + tryptophol | cytoplasm | - | A0A0A8LDF2_9SACH | -
r_0186No3: aldehyde dehydrogenase (tryptophol, NAD) (No3) | 8.0515e-06 prot_A0A0A8LCQ6 + pmet_r_0186 → NAD + tryptophol | cytoplasm | - | A0A0A8LDF2_9SACH | -
r_0884: phosphoenolpyruvate carboxykinase | ATP + oxaloacetate → ADP + carbon dioxide + phosphoenolpyruvate | cytoplasm | 4.1.1.49 | A0A0A8L0L8_9SACH | -
r_0366_REV: enolase (reversible) | H2O + phosphoenolpyruvate → 2-phospho-D-glyceric acid | cytoplasm | 4.2.1.11 | A0A0A8L0Z1_9SACH | -
r_0366: enolase | 2-phospho-D-glyceric acid → H2O + phosphoenolpyruvate | cytoplasm | 4.2.1.11 | A0A0A8L0Z1_9SACH | -
r_0962No1: pyruvate kinase (No1) | ADP + H+ + phosphoenolpyruvate + 1.1973e-06 prot_A0A0A8LDP4 → ATP + pyruvate | cytoplasm | - | A0A0A8LDP4_9SACH | -
r_0959: pyruvate decarboxylase | H+ + pyruvate → acetaldehyde + carbon dioxide | cytoplasm | 4.1.1.-, 4.1.1.1, 4.1.1.43, 4.1.1.74 | A0A0A8L9G3_9SACH | -
r_0095: acetaldehyde condensation | 2 acetaldehyde → (R)-acetoin | cytoplasm | 4.1.1.-, 4.1.1.1, 4.1.1.43, 4.1.1.74 | A0A0A8L9G3_9SACH | -
r_0960: pyruvate decarboxylase (acetoin-forming) | acetaldehyde + H+ + pyruvate → (R)-acetoin + carbon dioxide | cytoplasm | 4.1.1.-, 4.1.1.1, 4.1.1.43, 4.1.1.74 | A0A0A8L9G3_9SACH | -
r_2115: alcohol dehydrogenase, (acetaldehyde to ethanol) | acetaldehyde + H+ + NADH → ethanol + NAD | cytoplasm | 1.1.1.1 | A0A0A8LDF2_9SACH or A0A0A8LDF2_9SACH or A0A0A8LCQ6_9SACH or A0A0A8LDF2_9SACH | -
r_0163: alcohol dehydrogenase (ethanol to acetaldehyde) | ethanol + NAD → acetaldehyde + H+ + NADH | cytoplasm | 1.1.1.1 | A0A0A8LDF2_9SACH or A0A0A8LDF2_9SACH or A0A0A8LCQ6_9SACH or A0A0A8LDF2_9SACH | -
r_2116: acetaldehyde dehydrogenase | acetaldehyde + H2O + NAD → acetate + H+ + NADH | cytoplasm | 1.2.1.3 | A0A0A8L4D1_9SACH or A0A0A8LAI3_9SACH or A0A0A8L867_9SACH or A0A0A8L498_9SACH or A0A0A8L6H4_9SACH or A0A0A8L7U3_9SACH | -
arm_r_0893_REV: phosphoglycerate mutase (reversible) (arm) | 2-phospho-D-glyceric acid → pmet_r_0893_REV | cytoplasm | - | A0A0A8L452_9SACH or A0A0A8L780_9SACH | -
r_0893_REVNo1: phosphoglycerate mutase (reversible) (No1) | 5.2411e-07 prot_A0A0A8L452 + pmet_r_0893_REV → 3-phosphonato-D-glycerate(3-) | cytoplasm | - | A0A0A8L452_9SACH | -
arm_r_0893: phosphoglycerate mutase (arm) | 3-phosphonato-D-glycerate(3-) → pmet_r_0893 | cytoplasm | - | A0A0A8L452_9SACH or A0A0A8L780_9SACH | -
r_0893No1: phosphoglycerate mutase (No1) | pmet_r_0893 + 5.2411e-07 prot_A0A0A8L452 → 2-phospho-D-glyceric acid | cytoplasm | - | A0A0A8L452_9SACH | -
r_0893No2: phosphoglycerate mutase (No2) | 5.2411e-07 prot_A0A0A8L780 + pmet_r_0893 → 2-phospho-D-glyceric acid | cytoplasm | - | A0A0A8L780_9SACH | -
r_0892_REVNo1: phosphoglycerate kinase (reversible) (No1) | 3-phosphonato-D-glycerate(3-) + ATP + 7.8468e-07 prot_A0A0A8KZH6 → 1,3-bisphospho-D-glycerate + ADP | cytoplasm | - | A0A0A8KZH6_9SACH | -
r_0356No1: diphosphoglyceromutase (No1) | 1,3-bisphospho-D-glycerate + 5.2411e-07 prot_A0A0A8L780 → 2,3-bisphospho-D-glyceric acid + H+ | cytoplasm | - | A0A0A8L780_9SACH | -
r_0356_REVNo1: diphosphoglyceromutase (reversible) (No1) | 2,3-bisphospho-D-glyceric acid + H+ + 5.2411e-07 prot_A0A0A8L780 → 1,3-bisphospho-D-glycerate | cytoplasm | - | A0A0A8L780_9SACH | -
r_0892No1: phosphoglycerate kinase (No1) | 1,3-bisphospho-D-glycerate + ADP + 2.8842e-07 prot_A0A0A8KZH6 → 3-phosphonato-D-glycerate(3-) + ATP | cytoplasm | - | A0A0A8KZH6_9SACH | -
r_0486_REVNo1: glyceraldehyde-3-phosphate dehydrogenase (reversible) (No1) | 1,3-bisphospho-D-glycerate + H+ + NADH + 3.7742e-06 prot_A0A0A8LBQ8 → glyceraldehyde 3-phosphate + NAD + phosphate | cytoplasm | - | A0A0A8LBQ8_9SACH | -
r_0486No1: glyceraldehyde-3-phosphate dehydrogenase (No1) | glyceraldehyde 3-phosphate + NAD + phosphate + 9.5785e-06 prot_A0A0A8LBQ8 → 1,3-bisphospho-D-glycerate + H+ + NADH | cytoplasm | - | A0A0A8LBQ8_9SACH | -
r_0450_REVNo1: fructose-bisphosphate aldolase (reversible) (No1) | dihydroxyacetone phosphate + glyceraldehyde 3-phosphate + 0.13889 prot_A0A0A8L633 → D-fructose 1,6-bisphosphate | cytoplasm | - | A0A0A8L633_9SACH | -
r_0449: fructose-bisphosphatase | D-fructose 1,6-bisphosphate + H2O → D-fructose 6-phosphate + phosphate | cytoplasm | 3.1.3.11 | A0A0A8L508_9SACH | -
arm_r_0886: phosphofructokinase (arm) | ATP + D-fructose 6-phosphate → pmet_r_0886 | cytoplasm | - | A0A0A8LB58_9SACH or A0A0A8LBX4_9SACH | -
r_0886No1: phosphofructokinase (No1) | pmet_r_0886 + 7.7809e-07 prot_A0A0A8LB58 → ADP + D-fructose 1,6-bisphosphate + H+ | cytoplasm | - | A0A0A8LB58_9SACH | -
r_0450No1: fructose-bisphosphate aldolase (No1) | D-fructose 1,6-bisphosphate + 4.3066e-06 prot_A0A0A8L633 → dihydroxyacetone phosphate + glyceraldehyde 3-phosphate | cytoplasm | - | A0A0A8L633_9SACH | -
r_1054No1: triose-phosphate isomerase (No1) | dihydroxyacetone phosphate + 5.5556e-07 prot_A0A0A8LD68 → glyceraldehyde 3-phosphate | cytoplasm | - | A0A0A8LD68_9SACH | -
r_1054_REVNo1: triose-phosphate isomerase (reversible) (No1) | glyceraldehyde 3-phosphate + 1.6633e-08 prot_A0A0A8LD68 → dihydroxyacetone phosphate | cytoplasm | - | A0A0A8LD68_9SACH | -
r_0322_REVNo1: D-fructose 1-phosphate D-glyceraldehyde-3-phosphate-lyase (reversible) (No1) | D-glyceraldehyde + dihydroxyacetone phosphate + 0.13889 prot_A0A0A8L633 → D-fructose 1-phosphate | cytoplasm | - | A0A0A8L633_9SACH | -
r_0322No1: D-fructose 1-phosphate D-glyceraldehyde-3-phosphate-lyase (No1) | D-fructose 1-phosphate + 4.5687e-05 prot_A0A0A8L633 → D-glyceraldehyde + dihydroxyacetone phosphate | cytoplasm | - | A0A0A8L633_9SACH | -
r_0990_REVNo1: sedoheptulose 1,7-bisphosphate D-glyceraldehyde-3-phosphate-lyase (reversible) (No1) | D-erythrose 4-phosphate + dihydroxyacetone phosphate + 0.13889 prot_A0A0A8L633 → sedoheptulose 1,7-bisphosphate | cytoplasm | - | A0A0A8L633_9SACH | -
r_2126: sedoheptulose bisphosphatase | sedoheptulose 1,7-bisphosphate → phosphate + sedoheptulose 7-phosphate | cytoplasm | 3.1.3.37 | A0A0A8L9J1_9SACH | -
arm_r_0887: phosphofructokinase (s7p) (arm) | ATP + sedoheptulose 7-phosphate → pmet_r_0887 | cytoplasm | - | A0A0A8LB58_9SACH or A0A0A8LBX4_9SACH | -
r_0887No1: phosphofructokinase (s7p) (No1) | 7.7809e-07 prot_A0A0A8LB58 + pmet_r_0887 → ADP + H+ + sedoheptulose 1,7-bisphosphate | cytoplasm | - | A0A0A8LB58_9SACH | -
r_0990No1: sedoheptulose 1,7-bisphosphate D-glyceraldehyde-3-phosphate-lyase (No1) | sedoheptulose 1,7-bisphosphate + 0.092593 prot_A0A0A8L633 → D-erythrose 4-phosphate + dihydroxyacetone phosphate | cytoplasm | - | A0A0A8L633_9SACH | -
r_0887No2: phosphofructokinase (s7p) (No2) | 7.7809e-07 prot_A0A0A8LBX4 + pmet_r_0887 → ADP + H+ + sedoheptulose 1,7-bisphosphate | cytoplasm | - | A0A0A8LBX4_9SACH | -
r_0886No2: phosphofructokinase (No2) | pmet_r_0886 + 7.7809e-07 prot_A0A0A8LBX4 → ADP + D-fructose 1,6-bisphosphate + H+ | cytoplasm | - | A0A0A8LBX4_9SACH | -
r_0467_REVNo1: glucose-6-phosphate isomerase (reversible) (No1) | D-fructose 6-phosphate + 4.2735e-07 prot_A0A0A8L8B4 → D-glucose 6-phosphate | cytoplasm | - | A0A0A8L8B4_9SACH | -
r_0888: phosphoglucomutase | D-glucose 6-phosphate → D-glucose 1-phosphate | cytoplasm | 5.4.2.2 | A0A0A8LCM3_9SACH | -
r_0888_REV: phosphoglucomutase (reversible) | D-glucose 1-phosphate → D-glucose 6-phosphate | cytoplasm | 5.4.2.2 | A0A0A8LCM3_9SACH | -
r_0467No1: glucose-6-phosphate isomerase (No1) | D-glucose 6-phosphate + 2.7778e-07 prot_A0A0A8L8B4 → D-fructose 6-phosphate | cytoplasm | - | A0A0A8L8B4_9SACH | -
r_0893_REVNo2: phosphoglycerate mutase (reversible) (No2) | 5.2411e-07 prot_A0A0A8L780 + pmet_r_0893_REV → 3-phosphonato-D-glycerate(3-) | cytoplasm | - | A0A0A8L780_9SACH | -
arm_r_0114: acetyl-CoA synthetase nuclear (arm) | acetate + ATP + coenzyme A → pmet_r_0114 | nucleus | - | A0A0A8L845_9SACH or A0A0A8L7A8_9SACH | -
r_0114No1: acetyl-CoA synthetase nuclear (No1) | 4.1708e-06 prot_A0A0A8L845 [cytoplasm] + pmet_r_0114 [nucleus] → acetyl-CoA [nucleus] + AMP [nucleus] + diphosphate [nucleus] | several | - | A0A0A8L845_9SACH | -
r_0114No2: acetyl-CoA synthetase nuclear (No2) | 4.1708e-06 prot_A0A0A8L7A8 [cytoplasm] + pmet_r_0114 [nucleus] → acetyl-CoA [nucleus] + AMP [nucleus] + diphosphate [nucleus] | several | - | A0A0A8L7A8_9SACH | -
arm_r_0169: aldehyde dehydrogenase (2-phenylethanol, NAD) (arm) | H+ + NADH + phenylacetaldehyde → pmet_r_0169 | cytoplasm | - | A0A0A8L6F5_9SACH or A0A0A8LDF2_9SACH or A0A0A8LDF2_9SACH or A0A0A8LCQ6_9SACH or A0A0A8LDF2_9SACH | -
r_0169No1: aldehyde dehydrogenase (2-phenylethanol, NAD) (No1) | 8.0515e-06 prot_A0A0A8L6F5 + pmet_r_0169 → 2-phenylethanol + NAD | cytoplasm | - | A0A0A8L6F5_9SACH | -
r_0169No2: aldehyde dehydrogenase (2-phenylethanol, NAD) (No2) | 8.0515e-06 prot_A0A0A8LDF2 + pmet_r_0169 → 2-phenylethanol + NAD | cytoplasm | - | A0A0A8LDF2_9SACH | -
r_0169No3: aldehyde dehydrogenase (2-phenylethanol, NAD) (No3) | 8.0515e-06 prot_A0A0A8LCQ6 + pmet_r_0169 → 2-phenylethanol + NAD | cytoplasm | - | A0A0A8LDF2_9SACH | -
r_0443No1: formaldehyde dehydrogenase (No1) | formaldehyde + glutathione + NAD + 3.1458e-06 prot_A0A0A8L6F5 → H+ + NADH + S-formylglutathione | cytoplasm | - | A0A0A8L6F5_9SACH | -
r_0501No1: glycine cleavage system (No1) | L-glycine [mitochondrion] + NAD [mitochondrion] + THF [mitochondrion] + 3.0899e-07 prot_A0A0A8L2H2 [cytoplasm] + 3.0899e-07 prot_A0A0A8L4J6 [cytoplasm] + 3.0899e-07 prot_A0A0A8L6L8 [cytoplasm] + 3.0899e-07 prot_A0A0A8L8C1 [cytoplasm] → 5,10-methylenetetrahydrofolate [mitochondrion] + ammonium [mitochondrion] + carbon dioxide [mitochondrion] + NADH [mitochondrion] | several | - | A0A0A8L8C1_9SACH and A0A0A8L2H2_9SACH and A0A0A8L4J6_9SACH and A0A0A8L6L8_9SACH | -
r_0533No1: hexokinase (D-fructose:ATP) (No1) | ATP + D-fructose + 4.9781e-06 prot_A0A0A8L6Q3 → ADP + D-fructose 6-phosphate + H+ | cytoplasm | - | A0A0A8L6Q3_9SACH | -
arm_r_0534: hexokinase (D-glucose:ATP) (arm) | ATP + D-glucose → pmet_r_0534 | cytoplasm | - | A0A0A8L3A2_9SACH or A0A0A8L6Q3_9SACH | -
r_0534No1: hexokinase (D-glucose:ATP) (No1) | pmet_r_0534 + 4.9781e-06 prot_A0A0A8L3A2 → ADP + D-glucose 6-phosphate + H+ | cytoplasm | - | A0A0A8L3A2_9SACH | -
r_0534No2: hexokinase (D-glucose:ATP) (No2) | 4.9781e-06 prot_A0A0A8L6Q3 + pmet_r_0534 → ADP + D-glucose 6-phosphate + H+ | cytoplasm | - | A0A0A8L6Q3_9SACH | -
r_0535No1: hexokinase (D-mannose:ATP) (No1) | ATP + D-mannose + 4.9781e-06 prot_A0A0A8L6Q3 → ADP + D-mannose 6-phosphate + H+ | cytoplasm | - | A0A0A8L6Q3_9SACH | -
r_0961No1: pyruvate dehydrogenase (No1) | coenzyme A [mitochondrion] + NAD [mitochondrion] + pyruvate [mitochondrion] + 3.9739e-06 prot_A0A0A8L4J6 [cytoplasm] + 3.9739e-06 prot_A0A0A8L6W0 [cytoplasm] + 3.9739e-06 prot_A0A0A8LA70 [cytoplasm] + 3.9739e-06 prot_A0A0A8LAE2 [cytoplasm] + 3.9739e-06 prot_A0A0A8LBQ6 [cytoplasm] → acetyl-CoA [mitochondrion] + carbon dioxide [mitochondrion] + NADH [mitochondrion] | several | - | A0A0A8LA70_9SACH and A0A0A8LAE2_9SACH and A0A0A8L4J6_9SACH and A0A0A8L6W0_9SACH and A0A0A8LBQ6_9SACH | -
r_1030No1: tetrahydrofolate aminomethyltransferase (No1) | 5,10-methenyl-THF [mitochondrion] + H2O [mitochondrion] + 3.0899e-07 prot_A0A0A8L2H2 [cytoplasm] + 3.0899e-07 prot_A0A0A8L4J6 [cytoplasm] + 3.0899e-07 prot_A0A0A8L6L8 [cytoplasm] + 3.0899e-07 prot_A0A0A8L8C1 [cytoplasm] → 5-formyltetrahydrofolic acid [mitochondrion] + H+ [mitochondrion] | several | - | A0A0A8L8C1_9SACH and A0A0A8L2H2_9SACH and A0A0A8L4J6_9SACH and A0A0A8L6L8_9SACH | -
r_0907: phosphopentomutase | alpha-D-ribose 1-phosphate(2-) → ribose-5-phosphate | cytoplasm | 5.4.2.2, 5.4.2.7 | A0A0A8LCM3_9SACH or A0A0A8L5H9_9SACH | -
r_0907_REV: phosphopentomutase (reversible) | ribose-5-phosphate → alpha-D-ribose 1-phosphate(2-) | cytoplasm | 5.4.2.2, 5.4.2.7 | A0A0A8LCM3_9SACH or A0A0A8L5H9_9SACH | -
r_1070: UDPglucose 4-epimerase | UDP-D-glucose → UDP-D-galactose | cytoplasm | 5.1.3.2, 5.1.3.3 | A0A0A8LBX1_9SACH | -
r_1070_REV: UDPglucose 4-epimerase (reversible) | UDP-D-galactose → UDP-D-glucose | cytoplasm | 5.1.3.2, 5.1.3.3 | A0A0A8LBX1_9SACH | -
r_0504No1: glycine-cleavage complex (lipoamide) (No1) | H+ [mitochondrion] + L-glycine [mitochondrion] + lipoamide [mitochondrion] + 4.2801e-07 prot_A0A0A8L2H2 [cytoplasm] + 4.2801e-07 prot_A0A0A8L4J6 [cytoplasm] + 4.2801e-07 prot_A0A0A8L6L8 [cytoplasm] + 4.2801e-07 prot_A0A0A8L8C1 [cytoplasm] → carbon dioxide [mitochondrion] + S(8)-aminomethyldihydrolipoamide [mitochondrion] | several | - | A0A0A8L8C1_9SACH and A0A0A8L2H2_9SACH and A0A0A8L4J6_9SACH and A0A0A8L6L8_9SACH | -
r_0509No1: glycine-cleavage system (lipoamide) (No1) | S(8)-aminomethyldihydrolipoamide [mitochondrion] + THF [mitochondrion] + 3.0899e-07 prot_A0A0A8L2H2 [cytoplasm] + 3.0899e-07 prot_A0A0A8L4J6 [cytoplasm] + 3.0899e-07 prot_A0A0A8L6L8 [cytoplasm] + 3.0899e-07 prot_A0A0A8L8C1 [cytoplasm] → 5,10-methylenetetrahydrofolate [mitochondrion] + ammonium [mitochondrion] + dihydrolipoamide [mitochondrion] | several | - | A0A0A8L8C1_9SACH and A0A0A8L2H2_9SACH and A0A0A8L4J6_9SACH and A0A0A8L6L8_9SACH | -
arm_r_0505: glycine-cleavage complex (lipoamide) (arm) | dihydrolipoamide + NAD → pmet_r_0505 | mitochondrion | - | (A0A0A8L8C1_9SACH and A0A0A8L2H2_9SACH and A0A0A8L4J6_9SACH and A0A0A8L6L8_9SACH) or (A0A0A8L705_9SACH and A0A0A8L4J6_9SACH and A0A0A8LBC2_9SACH) | -
r_0505No1: glycine-cleavage complex (lipoamide) (No1) | 3.0899e-07 prot_A0A0A8L2H2 [cytoplasm] + 3.0899e-07 prot_A0A0A8L4J6 [cytoplasm] + 3.0899e-07 prot_A0A0A8L6L8 [cytoplasm] + 3.0899e-07 prot_A0A0A8L8C1 [cytoplasm] + pmet_r_0505 [mitochondrion] → H+ [mitochondrion] + lipoamide [mitochondrion] + NADH [mitochondrion] | several | - | A0A0A8L8C1_9SACH and A0A0A8L2H2_9SACH and A0A0A8L4J6_9SACH and A0A0A8L6L8_9SACH | -
r_0832No1: oxoglutarate dehydrogenase (lipoamide) (No1) | 2-oxoglutarate [mitochondrion] + H+ [mitochondrion] + lipoamide [mitochondrion] + 4.2801e-07 prot_A0A0A8L4J6 [cytoplasm] + 4.2801e-07 prot_A0A0A8L705 [cytoplasm] + 4.2801e-07 prot_A0A0A8LBC2 [cytoplasm] → carbon dioxide [mitochondrion] + S(8)-succinyldihydrolipoamide [mitochondrion] | several | - | A0A0A8L705_9SACH and A0A0A8L4J6_9SACH and A0A0A8LBC2_9SACH | -
r_0831No1: oxoglutarate dehydrogenase (dihydrolipoamide S-succinyltransferase) (No1) | coenzyme A [mitochondrion] + S(8)-succinyldihydrolipoamide [mitochondrion] + 3.0899e-07 prot_A0A0A8L4J6 [cytoplasm] + 3.0899e-07 prot_A0A0A8L705 [cytoplasm] + 3.0899e-07 prot_A0A0A8LBC2 [cytoplasm] → dihydrolipoamide [mitochondrion] + succinyl-CoA [mitochondrion] | several | - | A0A0A8L705_9SACH and A0A0A8L4J6_9SACH and A0A0A8LBC2_9SACH | -
r_0505No2: glycine-cleavage complex (lipoamide) (No2) | 3.0899e-07 prot_A0A0A8L4J6 [cytoplasm] + pmet_r_0505 [mitochondrion] + 3.0899e-07 prot_A0A0A8L705 [cytoplasm] + 3.0899e-07 prot_A0A0A8LBC2 [cytoplasm] → H+ [mitochondrion] + lipoamide [mitochondrion] + NADH [mitochondrion] | several | - | A0A0A8L705_9SACH and A0A0A8L4J6_9SACH and A0A0A8LBC2_9SACH | -
r_0506No1: glycine-cleavage complex (lipoylprotein) (No1) | H+ [mitochondrion] + L-glycine [mitochondrion] + lipoylprotein [mitochondrion] + 3.0899e-07 prot_A0A0A8L2H2 [cytoplasm] + 3.0899e-07 prot_A0A0A8L4J6 [cytoplasm] + 3.0899e-07 prot_A0A0A8L6L8 [cytoplasm] + 3.0899e-07 prot_A0A0A8L8C1 [cytoplasm] → carbon dioxide [mitochondrion] + S(8)-aminomethyldihydrolipoylprotein [mitochondrion] | several | - | A0A0A8L8C1_9SACH and A0A0A8L2H2_9SACH and A0A0A8L4J6_9SACH and A0A0A8L6L8_9SACH | -
r_0507No1: glycine-cleavage complex (lipoylprotein) (No1) | S(8)-aminomethyldihydrolipoylprotein [mitochondrion] + THF [mitochondrion] + 3.0899e-07 prot_A0A0A8L2H2 [cytoplasm] + 3.0899e-07 prot_A0A0A8L4J6 [cytoplasm] + 3.0899e-07 prot_A0A0A8L6L8 [cytoplasm] + 3.0899e-07 prot_A0A0A8L8C1 [cytoplasm] → 5,10-methylenetetrahydrofolate [mitochondrion] + ammonium [mitochondrion] + dihydrolipoylprotein [mitochondrion] | several | - | A0A0A8L8C1_9SACH and A0A0A8L2H2_9SACH and A0A0A8L4J6_9SACH and A0A0A8L6L8_9SACH | -
r_0508No1: glycine-cleavage complex (lipoylprotein) (No1) | dihydrolipoylprotein [mitochondrion] + NAD [mitochondrion] + 3.0899e-07 prot_A0A0A8L2H2 [cytoplasm] + 3.0899e-07 prot_A0A0A8L4J6 [cytoplasm] + 3.0899e-07 prot_A0A0A8L6L8 [cytoplasm] + 3.0899e-07 prot_A0A0A8L8C1 [cytoplasm] → H+ [mitochondrion] + lipoylprotein [mitochondrion] + NADH [mitochondrion] | several | - | A0A0A8L8C1_9SACH and A0A0A8L2H2_9SACH and A0A0A8L4J6_9SACH and A0A0A8L6L8_9SACH | -

Genes: A0A0A8L9G3_9SACH, A0A0A8LDF2_9SACH, A0A0A8LCQ6_9SACH, A0A0A8L669_9SACH, A0A0A8L843_9SACH, A0A0A8LA43_9SACH, A0A0A8L4D1_9SACH, A0A0A8LAI3_9SACH, A0A0A8L6H4_9SACH, A0A0A8L867_9SACH, A0A0A8L498_9SACH, A0A0A8L7U3_9SACH, A0A0A8L0Z1_9SACH, A0A0A8L508_9SACH, A0A0A8L0L8_9SACH, A0A0A8LCM3_9SACH, A0A0A8L5H9_9SACH, A0A0A8LBX1_9SACH, A0A0A8L9J1_9SACH, A0A0A8L845_9SACH, A0A0A8L7A8_9SACH, A0A0A8L6F5_9SACH, A0A0A8L633_9SACH, A0A0A8L780_9SACH, A0A0A8L8B4_9SACH, A0A0A8LBQ8_9SACH, A0A0A8L8C1_9SACH, A0A0A8L2H2_9SACH, A0A0A8L4J6_9SACH, A0A0A8L6L8_9SACH, A0A0A8L705_9SACH, A0A0A8LBC2_9SACH, A0A0A8L6Q3_9SACH, A0A0A8L3A2_9SACH, A0A0A8LB58_9SACH, A0A0A8LBX4_9SACH, A0A0A8KZH6_9SACH, A0A0A8L452_9SACH, A0A0A8LA70_9SACH, A0A0A8LAE2_9SACH, A0A0A8L6W0_9SACH, A0A0A8LBQ6_9SACH, A0A0A8LDP4_9SACH, A0A0A8LD68_9SACH